One subsystem of Path2Models BMID000000141789, a genome-scale metabolic model of Helicobacter pylori (strain HPAG1): 18 reactions and 29 genes.
The model assigns no subsystems; reactions are grouped by the KEGG pathway of their KEGG reaction, so a group may be only a fragment of its pathway. Arrows are two-way because the pipeline did not curate directions.

1. ATP:L-aspartate 4-phosphotransferase, EC 2.7.2.4
   ATP + L-aspartate(1-) ⇌ 4-phosphonato-L-aspartic acid(2-) + ADP  (intracellular)
   Genes: HPAG1_1171 or MetaCyc_GH1F_1206_MONOMER
   KEGG R00480

2. L-Aspartate-4-semialdehyde:NADP+ oxidoreductase (phosphorylating), EC 1.2.1.11
   H(+) + 4-phosphonato-L-aspartic acid(2-) + NADPH ⇌ L-aspartate 4-semialdehyde + NADP(+) + phosphate  (intracellular)
   Genes: HPAG1_1130 or MetaCyc_GH1F_1158_MONOMER
   KEGG R02291

3. L-Homoserine:NAD+ oxidoreductase, EC 1.1.1.3
   H(+) + NADH(2-) + L-aspartate 4-semialdehyde ⇌ L-homoserine zwitterion + NAD(+)  (intracellular)
   Genes: HPAG1_0808
   KEGG R01773

4. ATP:L-homoserine O-phosphotransferase, EC 2.7.1.39
   H(+) + O-phosphonato-L-homoserine(2-) + ADP ⇌ ATP + L-homoserine zwitterion  (intracellular)
   Genes: HPAG1_0397 or MetaCyc_GH1F_408_MONOMER
   KEGG R01771

5. L-homoserine:NADP+ oxidoreductase, EC 1.1.1.3
   H(+) + L-aspartate 4-semialdehyde + NADPH ⇌ L-homoserine zwitterion + NADP(+)  (intracellular)
   Genes: HPAG1_0808 or MetaCyc_GH1F_819_MONOMER
   KEGG R01775

6. 3-Phospho-D-glycerate:NAD+ 2-oxidoreductase, EC 1.1.1.95
   H(+) + NADH(2-) + 3-phospho-hydroxypyruvate ⇌ 3-phospho-D-glycerate + NAD(+)  (intracellular)
   Genes: HPAG1_0995 or MetaCyc_GH1F_831_MONOMER or MetaCyc_GH1F_1018_MONOMER or MetaCyc_GH1F_1415_MONOMER
   KEGG R01513

7. 2-Phospho-D-glycerate 2,3-phosphomutase, EC 5.4.2.1, 5.4.2.4
   3-phospho-D-glycerate ⇌ 2-phospho-D-glycerate  (intracellular)
   Genes: HPAG1_0955 or MetaCyc_GH1F_973_MONOMER
   KEGG R01518

8. O-phospho-L-serine phosphohydrolase, EC 3.1.3.2, 3.1.3.26, 3.1.3.3, 3.1.3.8
   H2O + O-phospho-L-serine ⇌ L-serine + phosphate  (intracellular)
   Genes: HPAG1_0637 or MetaCyc_GH1F_647_MONOMER
   KEGG R00582

9. 5,10-Methylenetetrahydrofolate:glycine hydroxymethyltransferase, EC 2.1.2.1
   (6R)-5,10-methylenetetrahydrofolate + H2O + glycine ⇌ L-serine + (6S)-5,6,7,8-tetrahydrofolate  (intracellular)
   Genes: HPAG1_0180 or MetaCyc_GH1F_187_MONOMER
   KEGG R00945

10. L-serine ammonia-lyase, EC 4.2.1.13, 4.3.1.15, 4.3.1.17, 4.3.1.19
   NH4(+) + pyruvate ⇌ L-serine  (intracellular)
   Genes: HPAG1_0130 or MetaCyc_GH1F_137_MONOMER
   KEGG R00220

11. CDP-diacylglycerol:L-serine 3-phosphatidyltransferase, EC 2.7.8.8
   H(+) + CMP + 3-sn-phosphatidyl-L-serine ⇌ a CDP-diacylglycerol + L-serine  (intracellular)
   Genes: HPAG1_0376 or MetaCyc_GH1F_386_MONOMER
   KEGG R01800

12. L-serine hydro-lyase [adding 1-C-(indol-3-yl)glycerol 3-phosphate; L-tryptophan and glyceraldehyde-3-phosphate-forming], EC 4.2.1.20
   H2O + D-glyceraldehyde 3-phosphate + L-tryptophan zwitterion ⇌ L-serine + (1S,2R)-1-C-(indol-3-yl)glycerol 3-phosphate(2-)  (intracellular)
   Genes: HPAG1_1234 or HPAG1_1235 or MetaCyc_GH1F_1268_MONOMER or MetaCyc_GH1F_1269_MONOMER
   KEGG R02722

13. L-Serine:glyoxylate aminotransferase, EC 2.6.1.45
   L-serine + glyoxylate ⇌ glycine + 3-hydroxypyruvate  (intracellular)
   Genes: HPAG1_0180
   KEGG R00588

14. sarcosine:oxygen oxidoreductase (demethylating), EC 1.5.3.1
   H2O + sarcosine + dioxygen ⇌ hydrogen peroxide + glycine + formaldehyde  (intracellular)
   KEGG R00610

15. S-aminomethyldihydrolipoylprotein:(6S)-tetrahydrofolate aminomethyltransferase (ammonia-forming), EC 2.1.2.10
   NH4(+) + dihydrolipoylprotein + (6R)-5,10-methylenetetrahydrofolate ⇌ (6S)-5,6,7,8-tetrahydrofolate + S(8)-aminomethyldihydrolipoylprotein  (intracellular)
   Genes: HPAG1_0180
   KEGG R04125

16. O-phospho-L-homoserine phosphate-lyase (adding water;L-threonine-forming), EC 4.2.3.1, 4.2.99.2
   O-phosphonato-L-homoserine(2-) + H2O ⇌ L-threonine zwitterion + phosphate  (intracellular)
   Genes: HPAG1_0098 or MetaCyc_GH1F_105_MONOMER
   KEGG R01466

17. L-threonine ammonia-lyase (2-oxobutanoate-forming), EC 4.3.1.19
   NH4(+) + 2-oxobutanoate ⇌ L-threonine zwitterion  (intracellular)
   KEGG R00996

18. 3-Phosphoserine:2-oxoglutarate aminotransferase, EC 2.6.1.52
   2-oxoglutarate + O-phospho-L-serine ⇌ 3-phospho-hydroxypyruvate + L-glutamate  (intracellular)
   Genes: MetaCyc_GH1F_730_MONOMER
   KEGG R04173

Subsystem: Glycine, serine and threonine metabolism